Starch and sucrose metabolism in an organism or community that the file does not name
Subsystem of NT5007 (franciscozorrilla/melanie_screen_GEMs), a genome-scale metabolic model of an organism or community that the file does not name. It holds 4 reactions and 4 genes.
The model file names no subsystems; reactions are grouped by the subsystem or pathway that their identifiers have in BiGG, VMH, KEGG or MetaCyc, so a group may be only a fragment of its pathway.

1. Beta-glucoside kinase (BGLK)
   ATP + H2O + Cellobiose => ADP + D-Glucose 6-phosphate + D-Glucose + H+  (cytosol)
   Genes: NZ_WBOA01000002_1_209

2. Maltose 6  phosphate glucosidase (MAL6PG), EC 3.2.1.122
   H2O + Maltose 6'-phosphate => D-Glucose 6-phosphate + D-Glucose  (cytosol)

3. Alpha glucosidase (MALT), EC 3.2.1.20
   H2O + Maltose => 2 D-Glucose  (cytosol)
   Genes: NZ_WBOA01000001_1_1030 or NZ_WBOA01000002_1_185

4. Maltose phosphorylase (MPL), EC 2.4.1.8
   Maltose + Phosphate => D-Glucose + Beta D Glucose 1 phosphate  (cytosol)
   Genes: NZ_WBOA01000002_1_191